FNEF8-bin_6_1 (celawson87/reverseEcology): Reactions with no subsystem (part 2 of 3)
Organism: an organism or community that the file does not name
370 reactions and 156 genes.

reaction | equation | compartment | EC | gene rule | PMID
rxn08821_c: Lysophospholipase L2 (2-acylglycerophosphotidate, n-C16:1) | H2O + 2-hexadec-9-enoyl-sn-glycerol 3-phosphate <=> 2 H+ + Glycerol-3-phosphate + hexadecenoate | cytosol | 3.1.1.5 | FNEF8-bin_6_._genome_._CDS_._2442 or FNEF8-bin_6_._genome_._CDS_._3021 or FNEF8-bin_6_._genome_._CDS_._3988 | -
rxn08546_c: glycerol-3-phosphate acyltransferase (C12:0) | Glycerol-3-phosphate + Dodecanoyl-ACP => ACP + 1-dodecanoyl-sn-glycerol 3-phosphate | cytosol | 2.3.1.15 | FNEF8-bin_6_._genome_._CDS_._4647 and FNEF8-bin_6_._genome_._CDS_._3901 | -
rxn08083_c: 1-tetradecanoyl-sn-glycerol 3-phosphate O-acyltransferase (n-C12:0) | H+ + Dodecanoyl-ACP + 1-dodecanoyl-sn-glycerol 3-phosphate => ACP + 1,2-didodecanoyl-sn-glycerol 3-phosphate | cytosol | 2.3.1.51 | FNEF8-bin_6_._genome_._CDS_._3575 | -
rxn08306_c: CDP-diacylglycerol synthetase (n-C12:0) | CTP + 1,2-didodecanoyl-sn-glycerol 3-phosphate <=> PPi + H+ + CDP-1,2-didodecanoylglycerol | cytosol | 2.7.7.41 | FNEF8-bin_6_._genome_._CDS_._3750 | -
rxn09205_c: Phosphatidylserine syntase (n-C12:0) | L-Serine + CDP-1,2-didodecanoylglycerol => CMP + 2 H+ + phosphatidylserine didodecanoyl | cytosol | 2.7.8.8 | FNEF8-bin_6_._genome_._CDS_._4374 | -
rxn09197_c: Phosphatidylserine decarboxylase (n-C12:0) | 2 H+ + phosphatidylserine didodecanoyl <=> CO2 + phosphatidylethanolamine didodecanoyl | cytosol | 4.1.1.65 | FNEF8-bin_6_._genome_._CDS_._4375 | -
rxn09108_c: Phosphatidylglycerol synthase (n-C12:0) | Glycerol-3-phosphate + CDP-1,2-didodecanoylglycerol <=> CMP + Phosphatidylglycerophosphate didodecanoyl | cytosol | 2.7.8.5 | FNEF8-bin_6_._genome_._CDS_._3882 | -
rxn09101_c: phosphatidylglycerol phosphate phosphatase (n-C14:0) | H2O + Phosphatidylglycerophosphate didodecanoyl => Phosphate + H+ + Phosphatidylglycerol didodecanoyl | cytosol | 3.1.3.27 | FNEF8-bin_6_._genome_._CDS_._4579 | -
rxn08294_c: diacylglycerol kinase (n-C12:0) | ATP + 1,2-Diacyl-sn-glycerol didodecanoyl <=> ADP + 1,2-didodecanoyl-sn-glycerol 3-phosphate | cytosol | 2.7.1.107 | FNEF8-bin_6_._genome_._CDS_._3578 | -
rxn08820_c: Lysophospholipase L2 (2-acylglycerophosphotidate, n-C16:0) | H2O + 2-hexadecanoyl-sn-glycerol 3-phosphate <=> 2 H+ + Glycerol-3-phosphate + Palmitate | cytosol | 3.1.1.5 | FNEF8-bin_6_._genome_._CDS_._3021 or FNEF8-bin_6_._genome_._CDS_._2442 or FNEF8-bin_6_._genome_._CDS_._3988 | -
rxn08547_c: glycerol-3-phosphate acyltransferase (C14:0) | Glycerol-3-phosphate + Myristoyl-ACP => ACP + 1-tetradecanoyl-sn-glycerol 3-phosphate | cytosol | 2.3.1.15 | FNEF8-bin_6_._genome_._CDS_._4647 and FNEF8-bin_6_._genome_._CDS_._3901 | -
rxn08552_c: glycerol-3-phosphate acyltransferase (C18:1) | H+ + Glycerol-3-phosphate + Octadecenoyl-ACP => ACP + 1-octadec-11-enoyl-sn-glycerol 3-phosphate | cytosol | 2.3.1.15 | FNEF8-bin_6_._genome_._CDS_._3901 and FNEF8-bin_6_._genome_._CDS_._4647 | -
rxn08089_c: 1-octadec-7-enoyl-sn-glycerol 3-phosphate O-acyltransferase (n-C18:1) | Octadecenoyl-ACP + 1-octadec-11-enoyl-sn-glycerol 3-phosphate => ACP + 1,2-dioctadec-11-enoyl-sn-glycerol 3-phosphate | cytosol | 2.3.1.51 | FNEF8-bin_6_._genome_._CDS_._3575 | -
rxn08300_c: diacylglycerol kinase (n-C18:1) | ATP + 1,2-Diacyl-sn-glycerol dioctadec-11-enoyl <=> ADP + 1,2-dioctadec-11-enoyl-sn-glycerol 3-phosphate | cytosol | 2.7.1.107 | FNEF8-bin_6_._genome_._CDS_._3578 | -
rxn08312_c: CDP-diacylglycerol synthetase (n-C18:1) | CTP + 1,2-dioctadec-11-enoyl-sn-glycerol 3-phosphate <=> PPi + H+ + CDP-1,2-dioctadec-11-enoylglycerol | cytosol | 2.7.7.41 | FNEF8-bin_6_._genome_._CDS_._3750 | -
rxn09211_c: Phosphatidylserine syntase (n-C18:1) | L-Serine + CDP-1,2-dioctadec-11-enoylglycerol => CMP + 2 H+ + phosphatidylserine dioctadec-11-enoyl | cytosol | 2.7.8.8 | FNEF8-bin_6_._genome_._CDS_._4374 | -
rxn09203_c: Phosphatidylserine decarboxylase (n-C18:1) | 2 H+ + phosphatidylserine dioctadec-11-enoyl <=> CO2 + phosphatidylethanolamine dioctadec-11-enoyl | cytosol | 4.1.1.65 | FNEF8-bin_6_._genome_._CDS_._4375 | -
rxn09110_c: Phosphatidylglycerol synthase (n-C14:1) | Glycerol-3-phosphate + CDP-1,2-ditetradec-7-enoylglycerol <=> CMP + Phosphatidylglycerophosphate ditetradec-7-enoyl | cytosol | 2.7.8.5 | FNEF8-bin_6_._genome_._CDS_._3882 | -
rxn09103_c: phosphatidylglycerol phosphate phosphatase (n-C14:1) | H2O + Phosphatidylglycerophosphate ditetradec-7-enoyl => Phosphate + H+ + Phosphatidylglycerol ditetradec-7-enoyl | cytosol | 3.1.3.27 | FNEF8-bin_6_._genome_._CDS_._4579 | -
rxn08818_c: Lysophospholipase L2 (2-acylglycerophosphotidate, n-C14:0) | H2O + 2-tetradecanoyl-sn-glycerol 3-phosphate <=> 2 H+ + Glycerol-3-phosphate + Myristic acid | cytosol | 3.1.1.5 | FNEF8-bin_6_._genome_._CDS_._3988 or FNEF8-bin_6_._genome_._CDS_._2442 or FNEF8-bin_6_._genome_._CDS_._3021 | -
rxn08548_c: glycerol-3-phosphate acyltransferase (C14:1) | H+ + Glycerol-3-phosphate + Tetradecenoyl-ACP => ACP + 1-tetradec-7-enoyl-sn-glycerol 3-phosphate | cytosol | 2.3.1.15 | FNEF8-bin_6_._genome_._CDS_._4647 and FNEF8-bin_6_._genome_._CDS_._3901 | -
rxn08798_c: Lysophospholipase L1 (2-acylglycerophosphotidate, n-C14:1) (periplasm) | H2O + 1-tetradec-7-enoyl-sn-glycerol 3-phosphate => 2 H+ + Glycerol-3-phosphate + tetradecenoate | cytosol | 3.1.1.5 | FNEF8-bin_6_._genome_._CDS_._2442 or FNEF8-bin_6_._genome_._CDS_._3021 or FNEF8-bin_6_._genome_._CDS_._3988 | -
rxn10202_c: glycerol 3 phosphate acyl coa acyltransferase 16 0 | H+ + Glycerol-3-phosphate + Palmitoyl-CoA => CoA + 1-hexadecanoyl-sn-glycerol 3-phosphate | cytosol | 2.3.1.15 | FNEF8-bin_6_._genome_._CDS_._3901 and FNEF8-bin_6_._genome_._CDS_._4647 | -
rxn08086_c: 1-hexadecanoyl-sn-glycerol 3-phosphate O-acyltransferase (n-C16:0) | Palmitoyl-ACP + 1-hexadecanoyl-sn-glycerol 3-phosphate => ACP + 1,2-dihexadecanoyl-sn-glycerol 3-phosphate | cytosol | 2.3.1.51 | FNEF8-bin_6_._genome_._CDS_._3575 | -
rxn08297_c: diacylglycerol kinase (n-C16:0) | ATP + 1,2-Diacyl-sn-glycerol dihexadecanoyl <=> ADP + 1,2-dihexadecanoyl-sn-glycerol 3-phosphate | cytosol | 2.7.1.107 | FNEF8-bin_6_._genome_._CDS_._3578 | -
rxn08309_c: CDP-diacylglycerol synthetase (n-C16:0) | CTP + 1,2-dihexadecanoyl-sn-glycerol 3-phosphate <=> PPi + H+ + CDP-1,2-dihexadecanoylglycerol | cytosol | 2.7.7.41 | FNEF8-bin_6_._genome_._CDS_._3750 | -
rxn09208_c: Phosphatidylserine syntase (n-C16:0) | L-Serine + CDP-1,2-dihexadecanoylglycerol => CMP + 2 H+ + phosphatidylserine dihexadecanoyl | cytosol | 2.7.8.8 | FNEF8-bin_6_._genome_._CDS_._4374 | -
rxn09200_c: Phosphatidylserine decarboxylase (n-C16:0) | 2 H+ + phosphatidylserine dihexadecanoyl <=> CO2 + phosphatidylethanolamine dihexadecanoyl | cytosol | 4.1.1.65 | FNEF8-bin_6_._genome_._CDS_._4375 | -
rxn10211_c: palmitoyl-1-acylglycerol-3-phosphate O-acyltransferase | Palmitoyl-CoA + 1-hexadecanoyl-sn-glycerol 3-phosphate => CoA + 1,2-dihexadecanoyl-sn-glycerol 3-phosphate | cytosol | 2.3.1.51 | FNEF8-bin_6_._genome_._CDS_._3575 | -
rxn08550_c: glycerol-3-phosphate acyltransferase (C16:1) | H+ + Glycerol-3-phosphate + Hexadecenoyl-ACP => ACP + 1-hexadec-9-enoyl-sn-glycerol 3-phosphate | cytosol | 2.3.1.15 | FNEF8-bin_6_._genome_._CDS_._3901 and FNEF8-bin_6_._genome_._CDS_._4647 | -
rxn08087_c: 1-hexadec-7-enoyl-sn-glycerol 3-phosphate O-acyltransferase (n-C16:1) | Hexadecenoyl-ACP + 1-hexadec-9-enoyl-sn-glycerol 3-phosphate => ACP + 1,2-dihexadec-9-enoyl-sn-glycerol 3-phosphate | cytosol | 2.3.1.51 | FNEF8-bin_6_._genome_._CDS_._3575 | -
rxn08310_c: CDP-diacylglycerol synthetase (n-C16:1) | CTP + 1,2-dihexadec-9-enoyl-sn-glycerol 3-phosphate <=> PPi + H+ + CDP-1,2-dihexadec-9-enoylglycerol | cytosol | 2.7.7.41 | FNEF8-bin_6_._genome_._CDS_._3750 | -
rxn09209_c: Phosphatidylserine syntase (n-C16:1) | L-Serine + CDP-1,2-dihexadec-9-enoylglycerol => CMP + 2 H+ + phosphatidylserine dihexadec-9-enoyl | cytosol | 2.7.8.8 | FNEF8-bin_6_._genome_._CDS_._4374 | -
rxn09201_c: Phosphatidylserine decarboxylase (n-C16:1) | 2 H+ + phosphatidylserine dihexadec-9-enoyl <=> CO2 + phosphatidylethanolamine dihexadec-9enoyl | cytosol | 4.1.1.65 | FNEF8-bin_6_._genome_._CDS_._4375 | -
rxn09112_c: Phosphatidylglycerol synthase (n-C16:1) | Glycerol-3-phosphate + CDP-1,2-dihexadec-9-enoylglycerol <=> CMP + Phosphatidylglycerophosphate dihexadec-9-enoyl | cytosol | 2.7.8.5 | FNEF8-bin_6_._genome_._CDS_._3882 | -
rxn09105_c: phosphatidylglycerol phosphate phosphatase (n-C16:1) | H2O + Phosphatidylglycerophosphate dihexadec-9-enoyl => Phosphate + H+ + Phosphatidylglycerol dihexadec-9-enoyl | cytosol | 3.1.3.27 | FNEF8-bin_6_._genome_._CDS_._4579 | -
rxn08298_c: diacylglycerol kinase (n-C16:1) | ATP + 1,2-Diacyl-sn-glycerol dihexadec-9-enoyl <=> ADP + 1,2-dihexadec-9-enoyl-sn-glycerol 3-phosphate | cytosol | 2.7.1.107 | FNEF8-bin_6_._genome_._CDS_._3578 | -
rxn08800_c: Lysophospholipase L1 (2-acylglycerophosphotidate, n-C16:1) (periplasm) | H2O + 1-hexadec-9-enoyl-sn-glycerol 3-phosphate <=> 2 H+ + Glycerol-3-phosphate + hexadecenoate | cytosol | 3.1.1.5 | FNEF8-bin_6_._genome_._CDS_._3988 or FNEF8-bin_6_._genome_._CDS_._2442 or FNEF8-bin_6_._genome_._CDS_._3021 | -
rxn08549_c: glycerol-3-phosphate acyltransferase (C16:0) | H+ + Glycerol-3-phosphate + Palmitoyl-ACP => ACP + 1-hexadecanoyl-sn-glycerol 3-phosphate | cytosol | 2.3.1.15 | FNEF8-bin_6_._genome_._CDS_._4647 and FNEF8-bin_6_._genome_._CDS_._3901 | -
rxn08807_c: Lysophospholipase L1 (2-acylglycerophosphoethanolamine, n-C16:1) (periplasm) | H2O + 1-Acyl-sn-glycero-3-phosphoethanolamine hexadec-9-enoyl <=> H+ + Glycerophosphoethanolamine + hexadecenoate | cytosol | 3.1.1.5 | FNEF8-bin_6_._genome_._CDS_._3021 or FNEF8-bin_6_._genome_._CDS_._2442 or FNEF8-bin_6_._genome_._CDS_._3988 | -
rxn08838_c: Lysophospholipase L2 (2-acylglycerophosphoethanolamine, n-C12:0) | H2O + 2-Acyl-sn-glycero-3-phosphoethanolamine dodecanoyl <=> H+ + Glycerophosphoethanolamine + ddca | cytosol | 3.1.1.5 | FNEF8-bin_6_._genome_._CDS_._3988 or FNEF8-bin_6_._genome_._CDS_._2442 or FNEF8-bin_6_._genome_._CDS_._3021 | -
rxn08809_c: Lysophospholipase L1 (2-acylglycerophosphoethanolamine, n-C18:1) (periplasm) | H2O + L-2-Lysophosphatidylethanolamine <=> H+ + Glycerophosphoethanolamine + octadecenoate | cytosol | 3.1.1.5 | FNEF8-bin_6_._genome_._CDS_._3021 or FNEF8-bin_6_._genome_._CDS_._2442 or FNEF8-bin_6_._genome_._CDS_._3988 | -
rxn08841_c: Lysophospholipase L2 (2-acylglycerophosphoethanolamine, n-C16:0) | H2O + 2-Acyl-sn-glycero-3-phosphoethanolamine (n-C16:0) <=> H+ + Palmitate + Glycerophosphoethanolamine | cytosol | 3.1.1.5 | FNEF8-bin_6_._genome_._CDS_._3021 or FNEF8-bin_6_._genome_._CDS_._2442 or FNEF8-bin_6_._genome_._CDS_._3988 | -
rxn08813_c: Lysophospholipase L1 (2-acylglycerophosphoglycerol, n-C16:0) (periplasm) | H2O + 1-Acyl-sn-glycero-3-phosphoglycerol hexadecanoyl <=> H+ + Palmitate + Glycerophosphoglycerol | cytosol | 3.1.1.5 | FNEF8-bin_6_._genome_._CDS_._3988 or FNEF8-bin_6_._genome_._CDS_._3021 or FNEF8-bin_6_._genome_._CDS_._2442 | -
rxn08848_c: Lysophospholipase L2 (2-acylglycerophosphoglycerol, n-C16:0) | H2O + 2-Acyl-sn-glycero-3-phosphoglycerol hexadecanoyl <=> H+ + Palmitate + Glycerophosphoglycerol | cytosol | 3.1.1.5 | FNEF8-bin_6_._genome_._CDS_._3988 or FNEF8-bin_6_._genome_._CDS_._3021 or FNEF8-bin_6_._genome_._CDS_._2442 | -
rxn08806_c: Lysophospholipase L1 (2-acylglycerophosphoethanolamine, n-C16:0) (periplasm) | H2O + 1-Acyl-sn-glycero-3-phosphoethanolamine hexadecanoyl <=> H+ + Palmitate + Glycerophosphoethanolamine | cytosol | 3.1.1.5 | FNEF8-bin_6_._genome_._CDS_._2442 or FNEF8-bin_6_._genome_._CDS_._3021 or FNEF8-bin_6_._genome_._CDS_._3988 | -
rxn08844_c: Lysophospholipase L2 (2-acylglycerophosphoethanolamine, n-C18:1) | H2O + 2-Acyl-sn-glycero-3-phosphoethanolamine octadec-11-enoyl <=> H+ + Glycerophosphoethanolamine + octadecenoate | cytosol | 3.1.1.5 | FNEF8-bin_6_._genome_._CDS_._3021 or FNEF8-bin_6_._genome_._CDS_._2442 or FNEF8-bin_6_._genome_._CDS_._3988 | -
rxn08839_c: Lysophospholipase L2 (2-acylglycerophosphoethanolamine, n-C14:0) | H2O + 2-Acyl-sn-glycero-3-phosphoethanolamine tetradecanoyl <=> H+ + Glycerophosphoethanolamine + Myristic acid | cytosol | 3.1.1.5 | FNEF8-bin_6_._genome_._CDS_._3988 or FNEF8-bin_6_._genome_._CDS_._2442 or FNEF8-bin_6_._genome_._CDS_._3021 | -
rxn08843_c: Lysophospholipase L2 (2-acylglycerophosphoethanolamine, n-C18:0) | H2O + 2-Acyl-sn-glycero-3-phosphoethanolamine (n-C18:0) <=> H+ + Glycerophosphoethanolamine + ocdca | cytosol | 3.1.1.5 | FNEF8-bin_6_._genome_._CDS_._2442 or FNEF8-bin_6_._genome_._CDS_._3021 or FNEF8-bin_6_._genome_._CDS_._3988 | -
rxn08804_c: Lysophospholipase L1 (2-acylglycerophosphoethanolamine, n-C14:0) (periplasm) | H2O + 1-Acyl-sn-glycero-3-phosphoethanolamine tetradecanoyl <=> H+ + Glycerophosphoethanolamine + Myristic acid | cytosol | 3.1.1.5 | FNEF8-bin_6_._genome_._CDS_._2442 or FNEF8-bin_6_._genome_._CDS_._3021 or FNEF8-bin_6_._genome_._CDS_._3988 | -
rxn08803_c: Lysophospholipase L1 (2-acylglycerophosphoethanolamine, n-C12:0) (periplasm) | H2O + 1-Acyl-sn-glycero-3-phosphoethanolamine dodecanoyl <=> H+ + Glycerophosphoethanolamine + ddca | cytosol | 3.1.1.5 | FNEF8-bin_6_._genome_._CDS_._3988 or FNEF8-bin_6_._genome_._CDS_._2442 or FNEF8-bin_6_._genome_._CDS_._3021 | -
rxn08808_c: Lysophospholipase L1 (2-acylglycerophosphoethanolamine, n-C18:0) (periplasm) | H2O + 2-Acyl-sn-glycero-3-phosphoethanolamine (n-C18:0) <=> H+ + Glycerophosphoethanolamine + ocdca | cytosol | 3.1.1.5 | FNEF8-bin_6_._genome_._CDS_._3988 or FNEF8-bin_6_._genome_._CDS_._2442 or FNEF8-bin_6_._genome_._CDS_._3021 | -
rxn08805_c: Lysophospholipase L1 (2-acylglycerophosphoethanolamine, n-C14:1) (periplasm) | H2O + 1-Acyl-sn-glycero-3-phosphoethanolamine tetradec-7-enoyl <=> H+ + Glycerophosphoethanolamine + tetradecenoate | cytosol | 3.1.1.5 | FNEF8-bin_6_._genome_._CDS_._3988 or FNEF8-bin_6_._genome_._CDS_._2442 or FNEF8-bin_6_._genome_._CDS_._3021 | -
rxn08842_c: Lysophospholipase L2 (2-acylglycerophosphoethanolamine, n-C16:1) | H2O + 2-Acyl-sn-glycero-3-phosphoethanolamine hexadec-9-enoyl <=> H+ + Glycerophosphoethanolamine + hexadecenoate | cytosol | 3.1.1.5 | FNEF8-bin_6_._genome_._CDS_._2442 or FNEF8-bin_6_._genome_._CDS_._3021 or FNEF8-bin_6_._genome_._CDS_._3988 | -
rxn08814_c: Lysophospholipase L1 (2-acylglycerophosphoglycerol, n-C16:1) (periplasm) | H2O + 1-Acyl-sn-glycero-3-phosphoglycerol hexadec-9-enoyl <=> H+ + Glycerophosphoglycerol + hexadecenoate | cytosol | 3.1.1.5 | FNEF8-bin_6_._genome_._CDS_._2442 or FNEF8-bin_6_._genome_._CDS_._3021 or FNEF8-bin_6_._genome_._CDS_._3988 | -
rxn08845_c: Lysophospholipase L2 (2-acylglycerophosphoglycerol, n-C12:0) | H2O + 2-Acyl-sn-glycero-3-phosphoglycerol dodecanoyl <=> H+ + ddca + Glycerophosphoglycerol | cytosol | 3.1.1.5 | FNEF8-bin_6_._genome_._CDS_._2442 or FNEF8-bin_6_._genome_._CDS_._3021 or FNEF8-bin_6_._genome_._CDS_._3988 | -
rxn08810_c: Lysophospholipase L1 (2-acylglycerophosphoglycerol, n-C12:0) (periplasm) | H2O + 1-Acyl-sn-glycero-3-phosphoglycerol dodecanoyl <=> H+ + ddca + Glycerophosphoglycerol | cytosol | 3.1.1.5 | FNEF8-bin_6_._genome_._CDS_._3021 or FNEF8-bin_6_._genome_._CDS_._2442 or FNEF8-bin_6_._genome_._CDS_._3988 | -
rxn08815_c: Lysophospholipase L1 (2-acylglycerophosphoglycerol, n-C18:0) (periplasm) | H2O + 1-Acyl-sn-glycero-3-phosphoglycerol octadecanoyl <=> H+ + ocdca + Glycerophosphoglycerol | cytosol | 3.1.1.5 | FNEF8-bin_6_._genome_._CDS_._3988 or FNEF8-bin_6_._genome_._CDS_._3021 or FNEF8-bin_6_._genome_._CDS_._2442 | -
rxn08850_c: Lysophospholipase L2 (2-acylglycerophosphoglycerol, n-C18:0) | H2O + 2-Acyl-sn-glycero-3-phosphoglycerol octadecanoyl <=> H+ + ocdca + Glycerophosphoglycerol | cytosol | 3.1.1.5 | FNEF8-bin_6_._genome_._CDS_._3021 or FNEF8-bin_6_._genome_._CDS_._2442 or FNEF8-bin_6_._genome_._CDS_._3988 | -
rxn08812_c: Lysophospholipase L1 (2-acylglycerophosphoglycerol, n-C14:1) (periplasm) | H2O + 1-Acyl-sn-glycero-3-phosphoglycerol tetradec-7-enoyl <=> H+ + Glycerophosphoglycerol + tetradecenoate | cytosol | 3.1.1.5 | FNEF8-bin_6_._genome_._CDS_._3988 or FNEF8-bin_6_._genome_._CDS_._2442 or FNEF8-bin_6_._genome_._CDS_._3021 | -
rxn08846_c: Lysophospholipase L2 (2-acylglycerophosphoglycerol, n-C14:0) | H2O + 2-Acyl-sn-glycero-3-phosphoglycerol tetradecanoyl <=> H+ + Glycerophosphoglycerol + Myristic acid | cytosol | 3.1.1.5 | FNEF8-bin_6_._genome_._CDS_._3988 or FNEF8-bin_6_._genome_._CDS_._3021 or FNEF8-bin_6_._genome_._CDS_._2442 | -
rxn08851_c: Lysophospholipase L2 (2-acylglycerophosphoglycerol, n-C18:1) | H2O + 2-Acyl-sn-glycero-3-phosphoglycerol octadec-11-enoyl <=> H+ + Glycerophosphoglycerol + octadecenoate | cytosol | 3.1.1.5 | FNEF8-bin_6_._genome_._CDS_._3988 or FNEF8-bin_6_._genome_._CDS_._2442 or FNEF8-bin_6_._genome_._CDS_._3021 | -
rxn08811_c: Lysophospholipase L1 (2-acylglycerophosphoglycerol, n-C14:0) (periplasm) | H2O + 1-Acyl-sn-glycero-3-phosphoglycerol tetradecanoyl <=> H+ + Glycerophosphoglycerol + Myristic acid | cytosol | 3.1.1.5 | FNEF8-bin_6_._genome_._CDS_._3021 or FNEF8-bin_6_._genome_._CDS_._2442 or FNEF8-bin_6_._genome_._CDS_._3988 | -
rxn08816_c: Lysophospholipase L1 (2-acylglycerophosphoglycerol, n-C18:1) (periplasm) | H2O + 1-Acyl-sn-glycero-3-phosphoglycerol octadec-11-enoyl <=> H+ + Glycerophosphoglycerol + octadecenoate | cytosol | 3.1.1.5 | FNEF8-bin_6_._genome_._CDS_._3021 or FNEF8-bin_6_._genome_._CDS_._2442 or FNEF8-bin_6_._genome_._CDS_._3988 | -
rxn08849_c: Lysophospholipase L2 (2-acylglycerophosphoglycerol, n-C16:1) | H2O + 2-Acyl-sn-glycero-3-phosphoglycerol hexadec-9-enoyl <=> H+ + Glycerophosphoglycerol + hexadecenoate | cytosol | 3.1.1.5 | FNEF8-bin_6_._genome_._CDS_._3988 or FNEF8-bin_6_._genome_._CDS_._2442 or FNEF8-bin_6_._genome_._CDS_._3021 | -
rxn09450_c: fatty-acid--CoA ligase (hexadecenoate), peroxisomal | ATP + CoA + hexadecenoate => PPi + AMP + Hexadecenoyl-CoA | cytosol | - | FNEF8-bin_6_._genome_._CDS_._3977 or FNEF8-bin_6_._genome_._CDS_._4498 or FNEF8-bin_6_._genome_._CDS_._4520 or FNEF8-bin_6_._genome_._CDS_._4484 | -
rxn09448_c: fatty-acid--CoA ligase (octadecenoate) | ATP + CoA + octadecenoate => PPi + AMP + Octadecenoyl-CoA | cytosol | - | FNEF8-bin_6_._genome_._CDS_._4484 or FNEF8-bin_6_._genome_._CDS_._4520 or FNEF8-bin_6_._genome_._CDS_._4498 or FNEF8-bin_6_._genome_._CDS_._3977 | -
rxn08085_c: 1-tetradec-7-enoyl-sn-glycerol 3-phosphate O-acyltransferase (n-C14:1) | Tetradecenoyl-ACP + 1-tetradec-7-enoyl-sn-glycerol 3-phosphate => ACP + 1,2-ditetradec-7-enoyl-sn-glycerol 3-phosphate | cytosol | 2.3.1.51 | FNEF8-bin_6_._genome_._CDS_._3575 | -
rxn08296_c: diacylglycerol kinase (n-C14:1) | ATP + 1,2-Diacyl-sn-glycerol ditetradec-7-enoyl <=> ADP + 1,2-ditetradec-7-enoyl-sn-glycerol 3-phosphate | cytosol | 2.7.1.107 | FNEF8-bin_6_._genome_._CDS_._3578 | -
rxn08308_c: CDP-diacylglycerol synthetase (n-C14:1) | CTP + 1,2-ditetradec-7-enoyl-sn-glycerol 3-phosphate <=> PPi + H+ + CDP-1,2-ditetradec-7-enoylglycerol | cytosol | 2.7.7.41 | FNEF8-bin_6_._genome_._CDS_._3750 | -
rxn09207_c: Phosphatidylserine syntase (n-C14:1) | L-Serine + CDP-1,2-ditetradec-7-enoylglycerol => CMP + 2 H+ + phosphatidylserine ditetradec-7-enoyl | cytosol | 2.7.8.8 | FNEF8-bin_6_._genome_._CDS_._4374 | -
rxn09199_c: Phosphatidylserine decarboxylase (n-C14:1) | 2 H+ + phosphatidylserine ditetradec-7-enoyl <=> CO2 + phosphatidylethanolamine ditetradec-7-enoyl | cytosol | 4.1.1.65 | FNEF8-bin_6_._genome_._CDS_._4375 | -
rxn08088_c: 1-octadecanoyl-sn-glycerol 3-phosphate O-acyltransferase (n-C18:0) | H+ + Octadecanoyl-ACP + 1-octadecanoyl-sn-glycerol 3-phosphate => ACP + 1,2-dioctadecanoyl-sn-glycerol 3-phosphate | cytosol | 2.3.1.51 | FNEF8-bin_6_._genome_._CDS_._3575 | -
rxn05440_c: 7-methyl-trans-oct-2-enoyl-ACP:NAD+ oxidoreductase (A-specific) | NADH + H+ + 7-methyl-trans-oct-2-enoyl-ACP => NAD + 7-methyl-octanoyl-ACP | cytosol | 1.3.1.0 | FNEF8-bin_6_._genome_._CDS_._4112 | -
rxn05392_c: 7-methyl-octanoyl-ACP:malonyl-[acyl-carrier-protein] C-acyltransferase (decarboxylating) | H+ + Malonyl-acyl-carrierprotein- + 7-methyl-octanoyl-ACP => CO2 + ACP + 9-methyl-3-oxo-decanoyl-ACP | cytosol | 2.3.1.0 | FNEF8-bin_6_._genome_._CDS_._3900 and FNEF8-bin_6_._genome_._CDS_._3896 | -
rxn05393_c: 9-methyl-3-oxo-decanoyl-ACP:NADP+ oxidoreductase | NADPH + H+ + 9-methyl-3-oxo-decanoyl-ACP <=> NADP + 9-methyl-3-hydroxy-decanoyl-ACP | cytosol | 1.1.1.0 | FNEF8-bin_6_._genome_._CDS_._3414 or FNEF8-bin_6_._genome_._CDS_._4570 or FNEF8-bin_6_._genome_._CDS_._3898 or FNEF8-bin_6_._genome_._CDS_._3262 | -
rxn10311_c: anteisoheptadecanoyl-lipoteichoic acid synthesis (n=24), linked, N-acetylglucosamine substituted | 24 UDP-N-acetylglucosamine + Anteisoheptadecanoyllipoteichoic acid (n=24), linked, unsubstituted <=> 24 UDP + Anteisoheptadecanoyllipoteichoic acid (n=24), linked, N-acetyl-D-glucosamine | cytosol | 2.7.8.- | FNEF8-bin_6_._genome_._CDS_._4690 | -
rxn00973_c: citrate_hydroxymutase | Citrate <=> Isocitrate | cytosol | 4.2.1.3 | FNEF8-bin_6_._genome_._CDS_._4758 | -
rxn09240_c: Sulfate adenyltransferase | H2O + ATP + GTP + Sulfate <=> Phosphate + PPi + GDP + H+ + APS | cytosol | - | FNEF8-bin_6_._genome_._CDS_._3796 and FNEF8-bin_6_._genome_._CDS_._3795 | -
rxn05256_c: AMP sulfite thioredoxin disulfide oxidoreductaseadenosine 5 phosphosulfate forming | APS + trdrd => AMP + H+ + Sulfite + trdox | cytosol | 1.8.4.10 | FNEF8-bin_6_._genome_._CDS_._3794 and FNEF8-bin_6_._genome_._CDS_._3794 | -
rxn07438_c: peptide-methionine:thioredoxin-disulfide S-oxidoreductase | H2O + trdox + Peptide-L-methionine <=> trdrd + Peptide-L-methionine (R)-S-oxide | cytosol | 1.8.4.12 | FNEF8-bin_6_._genome_._CDS_._2463 | -
rxn05733_c: O3 acetyl L serine thiosulfate 2 amino 2 carboxyethyltransferase reducing L cysteine forming | H2S2O3 + O-Acetyl-L-serine + trdrd => Acetate + H+ + Sulfite + L-Cysteine + trdox | cytosol | 2.5.1.47, 2.5.1.49 | FNEF8-bin_6_._genome_._CDS_._3779 | -
rxn02862_c: O3-Acetyl-L-serine acetate-lyase (adding 3,4-dihydroxypyridin-1-yl) | O-Acetyl-L-serine + 3,4-Dihydroxypyridine <=> Acetate + 2 H+ + 3-(3,4-Dihydroxypyridin-1-yl)-L-alanine | cytosol | 2.5.1.52 | FNEF8-bin_6_._genome_._CDS_._3417 | -
rxn09296_c: hydrogen peroxide reductase (thioredoxin) | H2O2 + trdrd => 2 H2O + trdox | cytosol | 1.11.1.- | FNEF8-bin_6_._genome_._CDS_._4341 or FNEF8-bin_6_._genome_._CDS_._4216 | -
rxn02898_c: O-Succinylbenzoyl-CoA 1,4-dihydroxy-2-naphthoate-lyase | Succinylbenzoyl-CoA => CoA + 1-4-Dihydroxy-2-naphthoate | cytosol | 4.1.3.36 | FNEF8-bin_6_._genome_._CDS_._3685 or FNEF8-bin_6_._genome_._CDS_._4513 | -
rxn06240_c: N-Acyl-D-glucosamine 6-phosphate 2-epimerase | N-Acyl-D-mannosamine 6-phosphate <=> N-Acyl-D-glucosamine 6-phosphate | cytosol | 5.1.3.9 | FNEF8-bin_6_._genome_._CDS_._4522 | -
rxn06488_c: Deoxylimonate A-ring-lactonohydrolase | H2O + Deoxylimonate <=> H+ + Deoxylimononic acid D-ring-lactone | cytosol | 3.1.1.46 | FNEF8-bin_6_._genome_._CDS_._3988 or FNEF8-bin_6_._genome_._CDS_._2442 or FNEF8-bin_6_._genome_._CDS_._3021 | -
rxn03506_c: Methylenediurea aminohydrolase | H2O + Methylenediurea <=> NH3 + N-(Carboxyaminomethyl)urea | cytosol | 3.5.3.21 | FNEF8-bin_6_._genome_._CDS_._2658 | -
rxn03507_c: N-(Carboxyaminomethyl)urea aminohydrolase | 2 H+ + N-(Carboxyaminomethyl)urea <=> CO2 + N-(Aminomethyl)urea | cytosol | 3.5.3.21 | FNEF8-bin_6_._genome_._CDS_._2658 | -
rxn10126_c: succinate dehyrdogenase | FADH2 + Ubiquinone-8 => FAD + H+ + Ubiquinol-8 | cytosol | - | ((FNEF8-bin_6_._genome_._CDS_._2424 or FNEF8-bin_6_._genome_._CDS_._4242 or FNEF8-bin_6_._genome_._CDS_._3810) and (FNEF8-bin_6_._genome_._CDS_._4243 or FNEF8-bin_6_._genome_._CDS_._2423 or FNEF8-bin_6_._genome_._CDS_._3805)) or FNEF8-bin_6_._genome_._CDS_._4245 or FNEF8-bin_6_._genome_._CDS_._4244 | -
rxn03463_c: rxn03463 | CMP-N-acetylneuraminate + GT1a <=> CMP + H+ + GQ1 | cytosol | 2.4.99.8 | FNEF8-bin_6_._genome_._CDS_._3294 | -
rxn05444_c: 15-methyl-trans-hexa-dec-2-enoyl-ACP:NAD+ oxidoreductase (A-specific) | NADH + H+ + 15-methyl-trans-hexa-dec-2-enoyl-ACP => NAD + 15-methyl-hexa-decanoyl-ACP | cytosol | 1.3.1.0 | FNEF8-bin_6_._genome_._CDS_._4112 | -
rxn05814_c: ATP:nucleoside-phosphate phosphotransferase | ATP + Nucleoside phosphate <=> ADP + NDP | cytosol | 2.7.4.4 | FNEF8-bin_6_._genome_._CDS_._4413 | -
rxn05434_c: 6-methyl-trans-oct-2-enoyl-ACP:NAD+ oxidoreductase (A-specific) | NADH + H+ + 6-methyl-trans-oct-2-enoyl-ACP => NAD + 6-methyl-octanoyl-ACP | cytosol | 1.3.1.0 | FNEF8-bin_6_._genome_._CDS_._4112 | -
rxn05367_c: 6-methyl-octanoyl-ACP:malonyl-[acyl-carrier-protein] C-acyltransferase (decarboxylating) | H+ + Malonyl-acyl-carrierprotein- + 6-methyl-octanoyl-ACP => CO2 + ACP + 8-methyl-3-oxo-decanoyl-ACP | cytosol | 2.3.1.0 | FNEF8-bin_6_._genome_._CDS_._3896 and FNEF8-bin_6_._genome_._CDS_._3900 | -
rxn05368_c: 8-methyl-3-oxo-decanoyl-ACP:NADP+ oxidoreductase | NADPH + H+ + 8-methyl-3-oxo-decanoyl-ACP <=> NADP + 8-methyl-3-hydroxy-decanoyl-ACP | cytosol | 1.1.1.0 | FNEF8-bin_6_._genome_._CDS_._3414 or FNEF8-bin_6_._genome_._CDS_._3898 or FNEF8-bin_6_._genome_._CDS_._4570 or FNEF8-bin_6_._genome_._CDS_._3262 | -
rxn12500_c: Tricarballylate_oxidase | Ubiquinone-8 + tricarballylate <=> cis-Aconitate + Ubiquinol-8 | cytosol | - | FNEF8-bin_6_._genome_._CDS_._3673 and FNEF8-bin_6_._genome_._CDS_._3672 | -
rxn05437_c: 12-methyl-trans-tetra-dec-2-enoyl-ACP:NAD+ oxidoreductase (A-specific) | NADH + H+ + 12-methyl-trans-tetra-dec-2-enoyl-ACP => NAD + 12-methyl-tetra-decanoyl-ACP | cytosol | 1.3.1.0 | FNEF8-bin_6_._genome_._CDS_._4112 | -
rxn05379_c: 12-methyl-tetra-decanoyl-ACP:malonyl-[acyl-carrier-protein] C-acyltransferase (decarboxylating) | H+ + Malonyl-acyl-carrierprotein- + 12-methyl-tetra-decanoyl-ACP => CO2 + ACP + 14-methyl-3-oxo-hexa-decanoyl-ACP | cytosol | 2.3.1.0 | FNEF8-bin_6_._genome_._CDS_._3896 and FNEF8-bin_6_._genome_._CDS_._3900 | -
rxn05380_c: 14-methyl-3-oxo-hexa-decanoyl-ACP:NADP+ oxidoreductase | NADPH + H+ + 14-methyl-3-oxo-hexa-decanoyl-ACP <=> NADP + 14-methyl-3-hydroxy-hexa-decanoyl-ACP | cytosol | 1.1.1.0 | FNEF8-bin_6_._genome_._CDS_._3898 or FNEF8-bin_6_._genome_._CDS_._4570 or FNEF8-bin_6_._genome_._CDS_._3414 or FNEF8-bin_6_._genome_._CDS_._3262 | -
rxn05293_c: 2C methyl D erythritol 2 4 cyclodiphosphate dehydratase | NADH + H+ + 2-C-methyl-D-erythritol2-4-cyclodiphosphate => H2O + NAD + 1-Hydroxy-2-methyl-2-butenyl 4-diphosphate | cytosol | - | FNEF8-bin_6_._genome_._CDS_._4312 | -
rxn03185_c: rxn03185 | CMP-N-acetylneuraminate + GD1a <=> CMP + H+ + GT1b | cytosol | 2.4.99.8 | FNEF8-bin_6_._genome_._CDS_._3294 | -
rxn02687_c: rxn02687 | NAD + (R)-Mandelate <=> NADH + H+ + Benzoylformate | cytosol | 1.1.1.379, 1.2.1.- | FNEF8-bin_6_._genome_._CDS_._4235 | -
rxn03509_c: 2-Aryl-2-methylmalonate carboxy-lyase | H+ + 2-Aryl-2-methylmalonate <=> CO2 + 2-Arylpropionate | cytosol | 4.1.1.76 | FNEF8-bin_6_._genome_._CDS_._3983 | -
rxn08521_c: reduced riboflavin NAD oxidoreductase | NADH + 2 H+ + Riboflavin <=> NAD + Reduced riboflavin | cytosol | 1.5.1.30, 1.5.1.41 | FNEF8-bin_6_._genome_._CDS_._4273 | -
rxn02113_c: 2-Acetolactate carboxy-lyase | H+ + ALCTT => CO2 + ACTN | cytosol | 4.1.1.5 | FNEF8-bin_6_._genome_._CDS_._4060 | -
rxn10060_c: NAD kinase (dTTP) | NAD + TTP <=> NADP + H+ + dTDP | cytosol | 2.7.1.23 | FNEF8-bin_6_._genome_._CDS_._3360 | -
rxn10307_c: palmitoyl-lipoteichoic acid synthesis (n=24), linked, N-acetylglucosamine substituted | 24 UDP-N-acetylglucosamine + Palmitoyllipoteichoic acid (n=24), linked, unsubstituted <=> 24 UDP + Palmitoyllipoteichoic acid (n=24), linked, N-acetyl-D-glucosamine | cytosol | 2.7.8.- | FNEF8-bin_6_._genome_._CDS_._4690 | -
rxn12638_c: methionyl_aminopeptidase | H2O + gly-pro-L => Glycine + L-Proline | cytosol | - | FNEF8-bin_6_._genome_._CDS_._3756 or FNEF8-bin_6_._genome_._CDS_._3969 or FNEF8-bin_6_._genome_._CDS_._4025 | -
rxn05248_c: FACOAL150(anteiso) | ATP + CoA + fa4 => PPi + AMP + fa4coa | cytosol | 6.2.1.3 | FNEF8-bin_6_._genome_._CDS_._4484 or FNEF8-bin_6_._genome_._CDS_._4520 or FNEF8-bin_6_._genome_._CDS_._4498 or FNEF8-bin_6_._genome_._CDS_._3977 | -
rxn08792_c: lactate_oxidation | L-Lactate + Ubiquinone-8 => Pyruvate + Ubiquinol-8 | cytosol | 1.1.2.3 | FNEF8-bin_6_._genome_._CDS_._3675 or FNEF8-bin_6_._genome_._CDS_._3541 | -
rxn05938_c: pyruvate ferredoxin oxidoreductase | CO2 + Acetyl-CoA + H+ + Reducedferredoxin <=> CoA + Pyruvate + Oxidizedferredoxin | cytosol | 1.2.7.1 | FNEF8-bin_6_._genome_._CDS_._2476 or FNEF8-bin_6_._genome_._CDS_._2474 or FNEF8-bin_6_._genome_._CDS_._2475 | -
rxn02185_c: 2-Acetolactate pyruvate-lyase (carboxylating) | TPP + ALCTT <=> Pyruvate + 2-Hydroxyethyl-ThPP | cytosol | 2.2.1.6 | FNEF8-bin_6_._genome_._CDS_._4377 and FNEF8-bin_6_._genome_._CDS_._4378 | -
rxn03194_c: (S)-2-Aceto-2-hydroxybutanoate pyruvate-lyase (carboxylating) | 2-Oxobutyrate + 2-Hydroxyethyl-ThPP <=> TPP + 2-Aceto-2-hydroxybutanoate | cytosol | 2.2.1.6 | FNEF8-bin_6_._genome_._CDS_._4377 and FNEF8-bin_6_._genome_._CDS_._4378 | -
rxn05939_c: 2-oxoglutarate synthase (rev) | CO2 + H+ + Succinyl-CoA + Reducedferredoxin <=> CoA + 2-Oxoglutarate + Oxidizedferredoxin | cytosol | 1.2.7.3 | FNEF8-bin_6_._genome_._CDS_._3554 or FNEF8-bin_6_._genome_._CDS_._3555 | -
rxn01161_c: N-Methyl-2-oxoglutaramate methylamidohydrolase | H2O + N-Methyl-2-oxoglutaramate <=> 2-Oxoglutarate + Methanamine | cytosol | 3.5.1.36 | FNEF8-bin_6_._genome_._CDS_._3614 | -
rxn05937_c: Ferredoxin:NADP+ oxidoreductase | NADP + H+ + Reducedferredoxin <=> NADPH + Oxidizedferredoxin | cytosol | 1.18.1.2 | FNEF8-bin_6_._genome_._CDS_._3781 | -
rxn10314_c: anteisopentadecanoyl-lipoteichoic acid synthesis (n=24), linked, N-acetylglucosamine substituted | 24 UDP-N-acetylglucosamine + Anteisopentadecanoyllipoteichoic acid (n=24), linked, unsubstituted <=> 24 UDP + Anteisopentadecanoyllipoteichoic acid (n=24), linked, N-acetyl-D-glucosamine | cytosol | 2.7.8.- | FNEF8-bin_6_._genome_._CDS_._4690 | -
rxn03848_c: Biuret amidohydrolase | H2O + H+ + Biuret <=> CO2 + NH3 + Urea | cytosol | 3.5.1.84 | FNEF8-bin_6_._genome_._CDS_._4396 or FNEF8-bin_6_._genome_._CDS_._666 | -
rxn05435_c: 8-methyl-trans-dec-2-enoyl-ACP:NAD+ oxidoreductase (A-specific) | NADH + H+ + 8-methyl-trans-dec-2-enoyl-ACP => NAD + 8-methyl-decanoyl-ACP | cytosol | 1.3.1.0 | FNEF8-bin_6_._genome_._CDS_._4112 | -